AGORA2 Staphylococcus aureus A6300: Glycolysis/gluconeogenesis
Organism: Staphylococcus aureus A6300
32 reactions and 32 genes.

- Water + Salicin 6-phosphate -> 2-(Hydroxymethyl)phenol + D-Glucose 6-phosphate in the cytosol. 6-phospho-beta-glucosidase (EC 3.2.1.86), encoded by SAIG_RS15550.
- D-Glucose 6-phosphate <-> beta-D-glucose 6-phosphate in the cytosol. alpha-D-Glucose 6-phosphate ketol-isomerase (EC 5.3.1.9), encoded by SAIG_RS16040.
- beta-D-glucose 6-phosphate <-> D-Fructose 6-phosphate in the cytosol. beta-D-Glucose 6-phosphate ketol-isomerase (EC 5.3.1.9), encoded by SAIG_RS16040.
- ATP + D-Fructose 6-phosphate -> ADP + D-Fructose 1,6-bisphosphate + proton in the cytosol. Phosphofructokinase (EC 2.7.1.11), encoded by 553571.3.973_22.peg.
- D-Fructose 1,6-bisphosphate <-> Dihydroxyacetone phosphate + Glyceraldehyde 3-phosphate in the cytosol. Fructose-Bisphosphate Aldolase (EC 4.1.2.13), encoded by 553571.3.468_4.peg or 553571.3.689_5.peg.
- Dihydroxyacetone phosphate <-> Glyceraldehyde 3-phosphate in the cytosol. Triose-Phosphate Isomerase (EC 5.3.1.1), encoded by 553571.3.792_45.peg.
- Glyceraldehyde 3-phosphate + Nicotinamide adenine dinucleotide + hydrogenphosphate <-> 3-Phospho-D-glyceroyl phosphate + proton + Nicotinamide adenine dinucleotide - reduced in the cytosol. Glyceraldehyde-3-Phosphate Dehydrogenase (EC 1.2.1.12, 1.2.1.59), no gene assigned.
- 3-Phospho-D-glyceroyl phosphate + Water -> 3-Phospho-D-glycerate + proton + hydrogenphosphate in the cytosol. Acylphosphatase (EC 3.6.1.7), encoded by SAIG_RS17020.
- 3-Phospho-D-glycerate + ATP <-> 3-Phospho-D-glyceroyl phosphate + ADP in the cytosol. Phosphoglycerate Kinase (EC 2.7.2.3), encoded by 553571.3.793_30.peg.
- Glyceraldehyde 3-phosphate + Nicotinamide adenine dinucleotide phosphate + hydrogenphosphate <-> 3-Phospho-D-glyceroyl phosphate + proton + Nicotinamide adenine dinucleotide phosphate - reduced in the cytosol. D-Glyceraldehyde-3-phosphate:NADP+ oxidoreductase(phosphorylating) (EC 1.2.1.13, 1.2.1.59), encoded by 553571.3.390_12.peg or 553571.3.962_15.peg.
- D-Glycerate 2-phosphate <-> 3-Phospho-D-glycerate in the cytosol. Phosphoglycerate Mutase (EC 5.4.2.1, 5.4.2.11, 5.4.2.12), encoded by 553571.3.1508_33.peg or 553571.3.791_34.peg.
- D-Fructose 1,6-bisphosphate + Water -> D-Fructose 6-phosphate + hydrogenphosphate in the cytosol. Fructose-Bisphosphatase (EC 3.1.3.11), encoded by 553571.3.562_9.peg.
- D-Glucose 6-phosphate <-> D-Fructose 6-phosphate in the cytosol. Glucose-6-Phosphate Isomerase (EC 5.3.1.9), encoded by 553571.3.2271_27.peg.
- D-Glucose 1-phosphate <-> D-Glucose 6-phosphate in the cytosol. Phosphoglucomutase (EC 5.4.2.2, 5.4.2.5, 5.4.2.8), no gene assigned.
- Water + Salicin 6-phosphate -> 2-(Hydroxymethyl)phenol + beta-D-glucose 6-phosphate in the cytosol. Salicin 6 phosphate glucohydrolase (EC 3.2.1.86), encoded by SAIG_RS15550.
- Arbutin 6-phosphate + Water -> D-Glucose 6-phosphate + Hydroquinone in the cytosol. Arbutin 6-phosphate glucohydrolase (EC 3.2.1.86), encoded by SAIG_RS15550.
- Arbutin 6-phosphate + Water -> beta-D-glucose 6-phosphate + Hydroquinone in the cytosol. Arbutin 6-phosphate glucohydrolase (EC 3.2.1.86), encoded by SAIG_RS15550.
- Ethanol + Nicotinamide adenine dinucleotide <-> Acetaldehyde + proton + Nicotinamide adenine dinucleotide - reduced in the cytosol. alcohol dehydrogenase (ethanol) (EC 1.1.1.1, 1.1.1.71), encoded by SAIG_RS11430 or SAIG_RS14970.
- Acetaldehyde + Water + Nicotinamide adenine dinucleotide -> Acetate + 2 proton + Nicotinamide adenine dinucleotide - reduced in the cytosol. Aldehyde Dehydrogenase (Acetaldehyde, NAD) (EC 1.2.1.3, 1.2.1.5), encoded by SAIG_RS06840 or SAIG_RS08335.
- Acetate + ATP + Coenzyme A -> Acetyl-CoA + AMP + Diphosphate in the cytosol. Acetyl Coenzyme A Synthetase (EC 6.2.1.1), encoded by SAIG_RS09855.
- S-Acetyldihydrolipoamide + Coenzyme A <-> Acetyl-CoA + dihydrolipoamide in the cytosol. pyruvate dehydrogenase (dihydrolipoamide) reversible (EC 2.3.1.12), encoded by SAIG_RS05615.
- dihydrolipoamide + Nicotinamide adenine dinucleotide -> proton + lipoamide + Nicotinamide adenine dinucleotide - reduced in the cytosol. pyruvate dehydrogenase (dihydrolipoamide dehydrogenase) (EC 1.8.1.4), encoded by SAIG_RS13795 or SAIG_RS05620 or SAIG_RS11485.
- Acetaldehyde + Thiamine diphosphate <-> Hydroxy ethyl Thiamin diphosphate in the cytosol. Thiamin diphosphate carboxylase, encoded by SAIG_RS15165.
- D-Glyceraldehyde + Water + Nicotinamide adenine dinucleotide -> D-glycerate + 2 proton + Nicotinamide adenine dinucleotide - reduced in the cytosol. aldehyde dehydrogenase D glyceraldehyde NAD, encoded by SAIG_RS08335 or SAIG_RS06840.
- 6-Phospho-beta-D-glucosyl-(1,4)-D-glucose + Water -> D-Glucose 6-phosphate + D-glucose in the cytosol. 6-phospho-beta-glucosidase (EC 3.2.1.86), encoded by SAIG_RS15550.
- ATP + D-glucose -> ADP + D-Glucose 6-phosphate + proton in the cytosol. Hexokinase (D-Glucose:ATP) (EC 2.7.1.1, 2.7.1.2), encoded by SAIG_RS13930.
- D-Glycerate 2-phosphate <-> Water + Phosphoenolpyruvate in the cytosol. Enolase (EC 4.2.1.11), encoded by 553571.3.790_3.peg.
- ADP + proton + Phosphoenolpyruvate -> ATP + Pyruvate in the cytosol. Pyruvate Kinase (EC 2.7.1.40), encoded by 553571.3.972_36.peg.
- L-lactate + Nicotinamide adenine dinucleotide <-> proton + Nicotinamide adenine dinucleotide - reduced + Pyruvate in the cytosol. L-Lactate Dehydrogenase (EC 1.1.1.27), encoded by SAIG_RS07245 or SAIG_RS15425.
- ATP + D-Fructose 1-phosphate -> ADP + D-Fructose 1,6-bisphosphate + proton in the cytosol. fructose-1-phosphate kinase (EC 2.7.1.56), encoded by SAIG_RS09235 and SAIG_RS13515.
- ATP + beta D-glucose -> ADP + beta-D-glucose 6-phosphate + proton in the cytosol. ATPD-glucose 6-phosphotransferase (EC 2.7.1.1), encoded by SAIG_RS13930.
- ATP + D-Tagatose 6-phosphate -> ADP + proton + D-Tagatose 1,6-biphosphate in the cytosol. Phosphofructokinase (EC 2.7.1.11), encoded by (SAIG_RS13515 and SAIG_RS09235) or SAIG_RS09685.